Amino acids and related molecules in Rhodobaca barguzinensis alga05
Subsystem of EMBL GEMs Rhodobaca barguzinensis alga05, a genome-scale metabolic model of Rhodobaca barguzinensis alga05. It holds 9 reactions and 6 genes.
The model file names no subsystems; reactions are grouped by the subsystem or pathway that their identifiers have in BiGG, VMH, KEGG or MetaCyc, so a group may be only a fragment of its pathway.

1. Arginase, EC 3.5.3.1
   L-Arginine + H2O => Urea + L Ornithine  (cytosol)
   Genes: WP_071482337.1

2. Ornithine carbamoyltransferase, EC 2.1.3.3
   Carbamoyl phosphate + L Ornithine <=> L-Citrulline + H+ + Phosphate  (cytosol)
   Genes: WP_071481342.1

3. Dihydroxy acid dehydratase  2 3 dihydroxy 3 methylpentanoate
   (R)-2,3-Dihydroxy-3-methylpentanoate => H2O + R 2 Oxo 3 methylpentanoate  (cytosol)
   Genes: WP_071481722.1

4. Isoleucine dehydrogenase, EC 1.4.1.20, 1.4.1.9
   H2O + L-Isoleucine + NAD+ <=> H+ + NADH + Ammonium + R 2 Oxo 3 methylpentanoate  (cytosol)

5. Histidinol phosphate transaminase, EC 2.6.1.9
   L-Glutamate + 3-(Imidazol-4-yl)-2-oxopropyl phosphate => 2-Oxoglutarate + H+ + L-Histidinol phosphate  (cytosol)
   Genes: WP_071480864.1 or WP_071481952.1

6. 5 deoxyribos 5 ylhomocysteinase, EC 4.4.1.21
   H2O + S-Ribosyl-L-homocysteine => L-Homocysteine + D-Ribose  (cytosol)

7. O succinylhomoserine lyase  methanethiol, EC 4.2.99.9
   O-Succinyl-L-homoserine + Methanethiol => H+ + L-Methionine + Succinate  (cytosol)

8. L methionine S oxide reductase  H2O2
   Hydrogen peroxide + L-Methionine => H2O + L Methionine S oxide  (cytosol)
   Genes: WP_071479952.1

9. L methionine S oxide reductase  trdrd, EC 1.8.4.13, 1.8.4.14
   Reduced thioredoxin + L Methionine S oxide => H2O + L-Methionine + Oxidized thioredoxin  (cytosol)
   Genes: WP_071479952.1

Genes: WP_071482337.1, WP_071481722.1, WP_071480864.1, WP_071481952.1, WP_071479952.1, WP_071481342.1